Phenylalanine, tyrosine and tryptophan biosynthesis in Hirschia baltica (strain ATCC 49814 / DSM 5838 / IFAM 1418)
Subsystem of Path2Models BMID000000140420, a genome-scale metabolic model of Hirschia baltica (strain ATCC 49814 / DSM 5838 / IFAM 1418). It holds 33 reactions and 41 genes.
The model assigns no subsystems; reactions are grouped by the KEGG pathway of their KEGG reaction, so a group may be only a fragment of its pathway. Arrows are two-way because the pipeline did not curate directions.

reaction | equation | compartment | EC | gene rule | PMID
L-serine hydro-lyase [adding 1-C-(indol-3-yl)glycerol 3-phosphate; L-tryptophan and glyceraldehyde-3-phosphate-forming] | H2O + D-glyceraldehyde 3-phosphate + L-tryptophan zwitterion <=> L-serine + (1S,2R)-1-C-(indol-3-yl)glycerol 3-phosphate(2-) | intracellular | 4.2.1.20 | Hbal_2344 or Hbal_2346 or MetaCyc_GHMV_2389_MONOMER or MetaCyc_GHMV_2387_MONOMER | -
(1S,2R)-1-C-(indol-3-yl)glycerol 3-phosphate D-glyceraldehyde-3-phosphate-lyase | indole + D-glyceraldehyde 3-phosphate <=> (1S,2R)-1-C-(indol-3-yl)glycerol 3-phosphate(2-) | intracellular | 4.1.2.8, 4.2.1.20 | Hbal_2344 or MetaCyc_GHMV_2389_MONOMER or MetaCyc_GHMV_2387_MONOMER | -
1-(2-Carboxyphenylamino)-1-deoxy-D-ribulose-5-phosphate carboxy-lyase(cyclizing) | H(+) + 1-(2-carboxylatophenylamino)-1-deoxy-D-ribulose 5-phosphate(3-) <=> CO(2) + H2O + (1S,2R)-1-C-(indol-3-yl)glycerol 3-phosphate(2-) | intracellular | 4.1.1.48 | Hbal_1699 or MetaCyc_GHMV_1721_MONOMER | -
prephenate hydro-lyase (decarboxylating; phenylpyruvate-forming) | H(+) + prephenate <=> CO(2) + H2O + keto-phenylpyruvate | intracellular | 1.3.1.12, 4.2.1.51, 4.2.1.91 | Hbal_0857 or MetaCyc_GHMV_868_MONOMER | -
L-arogenate hydro-lyase (decarboxylating; L-phenylalanine-forming) | H(+) + L-arogenate(1-) <=> CO(2) + H2O + L-phenylalanine | intracellular | 4.2.1.51, 4.2.1.91 | Hbal_0857 | -
Prephenate:NAD+ oxidoreductase(decarboxylating) | prephenate + NAD(+) <=> NADH(2-) + CO(2) + 3-(4-hydroxyphenyl)pyruvate | intracellular | 1.3.1.12, 1.3.1.43, 1.3.1.52 | Hbal_0228 | -
L-tyrosine:2-oxoglutarate aminotransferase | 2-oxoglutarate + L-tyrosine zwitterion <=> 3-(4-hydroxyphenyl)pyruvate + L-glutamate | intracellular | 2.6.1.1, 2.6.1.5, 2.6.1.57, 2.6.1.9 | Hbal_1093 or Hbal_2660 or Hbal_0227 | -
Prephenate:NADP+ oxidoreductase(decarboxylating) | CO(2) + 3-(4-hydroxyphenyl)pyruvate + NADPH <=> NADP(+) + prephenate | intracellular | 1.3.1.13, 1.3.1.43 | Hbal_0228 | -
Shikimate:NADP+ 3-oxidoreductase | H(+) + NADPH + 3-Dehydroshikimate <=> NADP(+) + shikimate | intracellular | 1.1.1.25, 1.1.1.282 | Hbal_3146 or MetaCyc_GHMV_3194_MONOMER | -
L-arogenate:NADP+ oxidoreductase | CO(2) + NADPH + L-tyrosine zwitterion <=> NADP(+) + L-arogenate(1-) | intracellular | 1.3.1.43, 1.3.1.78, 1.3.1.79 | Hbal_0228 | -
L-arogenate:NAD+ oxidoreductase | NADH(2-) + CO(2) + L-tyrosine zwitterion <=> L-arogenate(1-) + NAD(+) | intracellular | 1.3.1.43, 1.3.1.79 | Hbal_0228 or MetaCyc_GHMV_229_MONOMER | -
L-arogenate:2-oxoglutarate aminotransferase | 2-oxoglutarate + L-arogenate(1-) <=> prephenate + L-glutamate | intracellular | 2.6.1.79 | MetaCyc_GHMV_1106_MONOMER | -
L-Phenylalanine:2-oxoglutarate aminotransferase | 2-oxoglutarate + L-phenylalanine <=> keto-phenylpyruvate + L-glutamate | intracellular | 2.6.1.1, 2.6.1.24, 2.6.1.42, 2.6.1.5, 2.6.1.57, 2.6.1.58, 2.6.1.60, 2.6.1.7, 2.6.1.9 | Hbal_0227 or Hbal_1093 or Hbal_2660 or MetaCyc_GHMV_2705_MONOMER | -
Chorismate pyruvate-lyase (amino-accepting) | H(+) + anthranilate + pyruvate + L-glutamate <=> chorismate(2-) + L-glutamine zwitterion | intracellular | 4.1.3.27 | Hbal_1696 or Hbal_1697 or MetaCyc_GHMV_849_MONOMER or MetaCyc_GHMV_1718_MONOMER | -
5-O-(1-Carboxyvinyl)-3-phosphoshikimate phosphate-lyase (chorismate-forming) | chorismate(2-) + phosphate <=> 5-O-(1-carboxylatovinyl)-3-phosphonatoshikimate | intracellular | 4.2.3.5 | Hbal_1193 or MetaCyc_GHMV_1206_MONOMER | -
Phosphoenolpyruvate:3-phosphoshikimate 5-O-(1-carboxyvinyl)-transferase | 3-phosphoshikimate + phosphoenolpyruvate <=> 5-O-(1-carboxylatovinyl)-3-phosphonatoshikimate + phosphate | intracellular | 2.5.1.19 | Hbal_2352 or MetaCyc_GHMV_2395_MONOMER | -
chorismate pyruvate-lyase (amino-accepting; anthranilate-forming) | H(+) + anthranilate + H2O + pyruvate <=> NH4(+) + chorismate(2-) | intracellular | 4.1.3.27 | Hbal_1696 or Hbal_1697 | -
Chorismate pyruvatemutase | chorismate(2-) <=> prephenate | intracellular | 5.4.99.5 | Hbal_0512 or MetaCyc_GHMV_502_MONOMER or MetaCyc_GHMV_516_MONOMER | -
L-phenylalanine:NAD+ oxidoreductase (deaminating) | H2O + NAD(+) + L-phenylalanine <=> H(+) + NADH(2-) + NH4(+) + keto-phenylpyruvate | intracellular | 1.4.1.20, 1.4.1.9 | Hbal_0227 or Hbal_1093 or Hbal_2660 | -
shikimate:NAD+ 3-oxidoreductase | H(+) + NADH(2-) + 3-Dehydroshikimate <=> shikimate + NAD(+) | intracellular | 1.1.1.-, 1.1.1.25, 1.1.1.282 | Hbal_3146 | -
ATP:shikimate 3-phosphotransferase | H(+) + 3-phosphoshikimate + ADP <=> ATP + shikimate | intracellular | 2.7.1.71 | Hbal_0782 or MetaCyc_GHMV_793_MONOMER | -
Shikimate:pyrroloquinoline-quinone 3-oxidoreductase | 3-Dehydroshikimate + pyrroloquinoline quinol(3-) <=> pyrroloquinoline quinone + shikimate | intracellular | 1.1.5.8, 1.1.99.25 | Hbal_3146 | -
L-Phenylalanine:oxygen oxidoreductase (deaminating) | H2O + dioxygen + L-phenylalanine <=> NH4(+) + keto-phenylpyruvate + hydrogen peroxide | intracellular | 1.4.3.2 | Hbal_0227 or Hbal_1093 or Hbal_2660 | -
L-Tyrosine:oxygen oxidoreductase (deaminating) | H(+) + H2O + dioxygen + L-tyrosine zwitterion <=> H(+) + NH4(+) + 3-(4-hydroxyphenyl)pyruvate + hydrogen peroxide | intracellular | 1.4.3.2 | Hbal_0227 or Hbal_1093 or Hbal_2660 | -
L-tyrosine:pyruvate aminotransferase | pyruvate + L-tyrosine zwitterion <=> 3-(4-hydroxyphenyl)pyruvate + L-alanine zwitterion | intracellular | 2.6.1.58 | Hbal_0227 or Hbal_1093 or Hbal_2660 | -
L-phenylalanine:pyruvate aminotransferase | pyruvate + L-phenylalanine <=> keto-phenylpyruvate + L-alanine zwitterion | intracellular | 2.6.1.58 | Hbal_0227 or Hbal_1093 or Hbal_2660 | -
L-Phenylalanine,tetrahydrobiopterin:oxygen oxidoreductase (4-hydroxylating) | 5,6,7,8-tetrahydrobiopterin + dioxygen + L-phenylalanine <=> H2O + D-erythro-7,8-dihydrobiopterin + L-tyrosine zwitterion | intracellular | 1.14.16.1 | Hbal_2665 | -
L-serine hydro-lyase (adding indole; L-tryptophan-forming) | H2O + L-tryptophan zwitterion <=> indole + L-serine | intracellular | 4.2.1.122, 4.2.1.20 | Hbal_2346 or Hbal_2344 or MetaCyc_GHMV_2389_MONOMER or MetaCyc_GHMV_2387_MONOMER | -
Phosphoenolpyruvate:D-erythrose-4-phosphate C-(1-carboxyvinyl)transferase (phosphate hydrolysing, 2-carboxy-2-oxoethyl-forming) | H2O + D-erythrose 4-phosphate(2-) + phosphoenolpyruvate <=> 7-phospho-2-dehydro-3-deoxy-D-arabino-heptonate + phosphate | intracellular | 2.5.1.54, 4.1.2.15 | Hbal_1847 or MetaCyc_GHMV_1873_MONOMER | -
2-Dehydro-3-deoxy-D-arabino-heptonate 7-phosphate phosphate-lyase (cyclyzing) | (-)-3-dehydroquinate + phosphate <=> 7-phospho-2-dehydro-3-deoxy-D-arabino-heptonate | intracellular | 4.2.3.4, 4.6.1.3 | Hbal_0783 or MetaCyc_GHMV_794_MONOMER | -
N-(5-Phospho-D-ribosyl)anthranilate:pyrophosphate phosphoribosyl-transferase | anthranilate + 5-phosphoribosyl diphosphate <=> diphosphate(3-) + N-(5-phosphonato-beta-D-ribosyl)anthranilate | intracellular | 2.4.2.18 | Hbal_1698 or MetaCyc_GHMV_1720_MONOMER | -
N-(5-Phospho-beta-D-ribosyl)anthranilate ketol-isomerase | N-(5-phosphonato-beta-D-ribosyl)anthranilate <=> 1-(2-carboxylatophenylamino)-1-deoxy-D-ribulose 5-phosphate(3-) | intracellular | 5.3.1.24 | Hbal_2347 or MetaCyc_GHMV_2390_MONOMER | -
3-Dehydroquinate hydro-lyase | H2O + 3-Dehydroshikimate <=> (-)-3-dehydroquinate | intracellular | 4.2.1.10 | Hbal_1900 or MetaCyc_GHMV_1930_MONOMER | -

Genes: Hbal_2344, Hbal_2346, MetaCyc_GHMV_2389_MONOMER, MetaCyc_GHMV_2387_MONOMER, Hbal_1093, Hbal_2660, Hbal_0227, MetaCyc_GHMV_2705_MONOMER, Hbal_2665, Hbal_1847, MetaCyc_GHMV_1873_MONOMER, Hbal_1193, MetaCyc_GHMV_1206_MONOMER, Hbal_1699, MetaCyc_GHMV_1721_MONOMER, Hbal_2347, MetaCyc_GHMV_2390_MONOMER, Hbal_1698, MetaCyc_GHMV_1720_MONOMER, Hbal_1696, Hbal_1697, MetaCyc_GHMV_849_MONOMER, MetaCyc_GHMV_1718_MONOMER, Hbal_0512, MetaCyc_GHMV_502_MONOMER, MetaCyc_GHMV_516_MONOMER, Hbal_0857, MetaCyc_GHMV_868_MONOMER, Hbal_0228, MetaCyc_GHMV_229_MONOMER, Hbal_2352, MetaCyc_GHMV_2395_MONOMER, Hbal_0782, MetaCyc_GHMV_793_MONOMER, Hbal_3146, MetaCyc_GHMV_3194_MONOMER, Hbal_1900, MetaCyc_GHMV_1930_MONOMER, Hbal_0783, MetaCyc_GHMV_794_MONOMER, MetaCyc_GHMV_1106_MONOMER